One subsystem of Phenylobacterium-zucineum (paromita98/RECONSTRUCTION-OF-GENOME-SCALE-METABOLIC-MODEL), a genome-scale metabolic model of Phenylobacterium zucineum: 6 reactions and 3 genes.

- H2O + GTP → 2 H+ + Formate + 7,8-Dihydroneopterin 3'-triphosphate in the cytosol. GTP 7,8-8,9-dihydrolase (EC 3.5.4.16), encoded by NC_011143_1_140865_140305 or NC_011144_1_3545016_3545573 or NC_011144_1_424130_423582.
- H2O + Formamidopyrimidine nucleoside triphosphate ⇌ H+ + Formate + 2,5-Diaminopyrimidine nucleoside triphosphate in the cytosol. formamidopyrimidine nucleoside triphosphate amidohydrolase (EC 3.5.4.16), encoded by NC_011143_1_140865_140305 or NC_011144_1_3545016_3545573 or NC_011144_1_424130_423582.
- 2,5-Diaminopyrimidine nucleoside triphosphate ⇌ 2,5-Diamino-6-(5'-triphosphoryl-3',4'-trihydroxy-2'-oxopentyl)- amino-4-oxopyrimidine in the cytosol. 2,5-Diaminopyrimidine nucleoside triphosphate mutase (EC 3.5.4.16), encoded by NC_011143_1_140865_140305 or NC_011144_1_3545016_3545573 or NC_011144_1_424130_423582.
- 2,5-Diamino-6-(5'-triphosphoryl-3',4'-trihydroxy-2'-oxopentyl)- amino-4-oxopyrimidine → H2O + 7,8-Dihydroneopterin 3'-triphosphate in the cytosol. 2-Amino-4-hydroxy-6-(erythro-1,2,3-trihydroxypropyl) dihydropteridine triphosphate hydrolase (EC 3.5.4.16), encoded by NC_011143_1_140865_140305 or NC_011144_1_3545016_3545573 or NC_011144_1_424130_423582.
- H2O + GTP → H+ + Formamidopyrimidine nucleoside triphosphate in the cytosol. GTP 8,9-hydrolase (EC 3.5.4.16), encoded by NC_011143_1_140865_140305 or NC_011144_1_3545016_3545573 or NC_011144_1_424130_423582.
- H+ + H2O + Guanine → NH3 + XAN in the cytosol. Guanine aminohydrolase (EC 3.5.4.3), no gene assigned.

Subsystem: drosopterin and aurodrosopterin biosynthesis